Model Exported from COBRA Toolbox (emilpaulitz/PCM): Starch and sucrose metabolism
Organism: Arabidopsis thaliana
21 reactions and 45 genes.

reaction | equation | compartment | EC | gene rule | PMID
Phosphoglucomutase | beta-D-glucose 6-phosphate <-> Glucose 1-phosphate | chloroplast | 5.4.2.2 | NW_015907411.1_prot_XP_016457547.1_51260 or NW_015792992.1_prot_XP_016515298.1_2690 or LOC107761864 or LOC107782098 or NW_015929017.1_prot_XP_016476419.1_68251 or NW_015923849.1_prot_XP_016472342.1_64585 or NW_015874859.1_prot_XP_016435641.1_31580 or NW_015908324.1_prot_XP_016458416.1_52050 or NW_015908324.1_prot_XP_016458417.1_52047 or NW_015908324.1_prot_XP_016458418.1_52049 or NW_015908324.1_prot_XP_016458419.1_52046 or NW_015908324.1_prot_XP_016458420.1_52048 | -
alpha-D-glucose 1,6-phosphomutase | 2 H+, proton + Glucose 1-phosphate <-> D-Glucose 6-phosphate | chloroplast | 5.4.2.2 | LOC107761864 or LOC107782098 or NW_015874859.1_prot_XP_016435641.1_31580 or NW_015908324.1_prot_XP_016458416.1_52050 or NW_015908324.1_prot_XP_016458417.1_52047 or NW_015908324.1_prot_XP_016458418.1_52049 or NW_015908324.1_prot_XP_016458419.1_52046 or NW_015908324.1_prot_XP_016458420.1_52048 | -
D-glucose-6-phosphate aldose-ketose-isomerase | D-Glucose 6-phosphate <-> D-Fructose 6-phosphate | chloroplast | 5.3.1.9 | NW_015821684.1_prot_XP_016500850.1_14642 or LOC107788918 or LOC107819267 or NW_015916430.1_prot_XP_016466141.1_59027 or NW_015916430.1_prot_XP_016466143.1_59026 | -
UDP-glucose:D-fructose-6-phosphate 2-alpha-D-glucosyltransferase | UDP-Glucose + D-Fructose 6-phosphate -> Uridine diphosphate + H+, proton + Sucrose 6'-phosphate | chloroplast | 2.4.1.14 | Potri.001G317600 or Potri.006G064300 or Potri.013G095500 or Potri.017G057800 or Potri.018G025100 or Potri.018G124700 | -
UDP-glucose:D-fructose 2-alpha-D-glucosyltransferase | UDP-Glucose + D-Fructose <-> Uridine diphosphate + H+, proton + Sucrose | chloroplast | 2.4.1.13 | SUS2 | -
G1P adenylyltransferase | Adenosine 5-triphosphate + H+, proton + Glucose 1-phosphate -> Diphosphate, Pyrophosphate + ADP-Glucose | chloroplast | 2.7.7.27 | (APL2 and (NW_015788162.1_prot_XP_016449685.1_415 or NW_015930500.1_prot_XP_016477519.1_69242)) or (APL4 and (NW_015788162.1_prot_XP_016449685.1_415 or NW_015930500.1_prot_XP_016477519.1_69242)) or (APL3 and (NW_015788162.1_prot_XP_016449685.1_415 or NW_015930500.1_prot_XP_016477519.1_69242)) or (APS2 and (NW_015813935.1_prot_XP_016497751.1_11849 or NW_015942796.1_prot_XP_016486137.1_77006)) or ((NW_015788162.1_prot_XP_016449685.1_415 or NW_015930500.1_prot_XP_016477519.1_69242) and (NW_015813935.1_prot_XP_016497751.1_11849 or NW_015942796.1_prot_XP_016486137.1_77006)) or (APS2 and APL2) or (APS2 and APL4) or (APS2 and APL3) | -
starch synthase | H2O, water + ADP-Glucose -> Adenosine 5-diphosphate + H+, proton + Starch, X+1 glucose units | chloroplast | 2.4.1.21 | LOC107780738 or LOC107811519 | -
ATP:D-fructose 6-phosphotransferase | Adenosine 5-triphosphate + H+, proton + D-Fructose -> Adenosine 5-diphosphate + D-Fructose 6-phosphate | chloroplast | 2.7.1.1, 2.7.1.4 | AT1G66430 | -
UDP-glucose:glycogen 4-alpha-D-glucosyltransferase | UDP-Glucose + Starch, X+1 glucose units -> Uridine diphosphate + H+, proton + Starch, X+2 glucose units | chloroplast | 2.4.1.242 | LOC107759522 or LOC107829009 | -
starch synthase | ADP-Glucose + Starch, X+2 glucose units -> Adenosine 5-diphosphate + H+, proton + Starch, X+3 glucose units | chloroplast | 2.4.1.21 | LOC107780738 or LOC107811519 | -
disproportionating enzyme | 2 Starch, X+3 glucose units -> Glucose + Starch, X+5 glucose units | chloroplast | 2.4.1.25 | LOC107803132 | -
amylase | H2O, water + Starch, X+5 glucose units -> Maltose + Starch, X+3 glucose units | chloroplast | 3.2.1.1, 3.2.1.2 | - | -
disproportionating enzyme | Maltose + Starch, X+1 glucose units -> Glucose + Starch, X+2 glucose units | chloroplast | 2.4.1.25 | LOC107803132 | -
disproportionating enzyme | Maltose + Starch, X+2 glucose units -> Glucose + Starch, X+3 glucose units | chloroplast | 2.4.1.25 | LOC107803132 | -
(starch) phosphorylase | Orthophosphate + Starch, X+2 glucose units -> Glucose 1-phosphate + Starch, X+1 glucose units | chloroplast | 3.2.1.1, 2.4.1.1 | AMY3 and NW_015823877.1_prot_XP_016501666.1_15375 | -
starch synthase | ADP-Glucose + Starch, X+1 glucose units -> Adenosine 5-diphosphate + H+, proton + Starch, X+2 glucose units | chloroplast | 2.4.1.21 | LOC107780738 or LOC107811519 | -
UDP-glucose:glycogen 4-alpha-D-glucosyltransferase | UDP-Glucose + Starch, X+2 glucose units -> Uridine diphosphate + H+, proton + Starch, X+3 glucose units | chloroplast | 2.4.1.242 | LOC107759522 or LOC107829009 | -
ADP-glucose glucose-1-phosphohydrolase | H2O, water + ADP-Glucose -> Adenosine 5-monophosphate + 2 H+, proton + Glucose 1-phosphate | chloroplast | 3.6.1.21 | NUDX14 | -
sucrose glucohydrolase | H2O, water + Sucrose -> Glucose + D-Fructose | chloroplast | 3.2.1.10, 3.2.1.20, 3.2.1.26, 3.2.1.48 | - | -
sucrose-6F-phosphate phosphohydrolase | H2O, water + Sucrose 6'-phosphate -> Orthophosphate + 2 H+, proton + Sucrose | chloroplast | 3.1.3.24 | Potri.006G199800 or Potri.008G013300 or Potri.016G066100 | -
trehalose-6-phosphate phosphohydrolase | H2O, water + alpha,alpha'-Trehalose 6-phosphate -> Orthophosphate + 2 H+, proton + alpha,alpha-Trehalose | chloroplast | 3.1.3.12 | A0AAN7RLJ0 | -

Genes: LOC107759522, LOC107829009, NW_015821684.1_prot_XP_016500850.1_14642, LOC107788918, LOC107819267, NW_015916430.1_prot_XP_016466141.1_59027, NW_015916430.1_prot_XP_016466143.1_59026, LOC107761864, LOC107782098, NW_015874859.1_prot_XP_016435641.1_31580, NW_015908324.1_prot_XP_016458416.1_52050, NW_015908324.1_prot_XP_016458417.1_52047, NW_015908324.1_prot_XP_016458418.1_52049, NW_015908324.1_prot_XP_016458419.1_52046, NW_015908324.1_prot_XP_016458420.1_52048, NW_015907411.1_prot_XP_016457547.1_51260, NW_015792992.1_prot_XP_016515298.1_2690, NW_015929017.1_prot_XP_016476419.1_68251, NW_015923849.1_prot_XP_016472342.1_64585, APL2, NW_015788162.1_prot_XP_016449685.1_415, NW_015930500.1_prot_XP_016477519.1_69242, APL4, APL3, APS2, NW_015813935.1_prot_XP_016497751.1_11849, NW_015942796.1_prot_XP_016486137.1_77006, LOC107780738, LOC107811519, LOC107803132, AMY3, NW_015823877.1_prot_XP_016501666.1_15375, NUDX14, AT1G66430, A0AAN7RLJ0, SUS2, Potri.006G199800, Potri.008G013300, Potri.016G066100, Potri.001G317600, Potri.006G064300, Potri.013G095500, Potri.017G057800, Potri.018G025100, Potri.018G124700